De Novo Triacylglycerol Biosynthesis TG(16:1(9Z)/24:1(15Z)/20:4(5Z,8Z,11Z,14Z)) (SMP0170856, PW172525)

Organism: Rattus norvegicus
Category: Metabolite Pathway / Metabolic
Propagated by homology from SMP0021431

Summary:
A triglyceride (TG, triacylglycerol, TAG, or triacylglyceride) is an ester derived from glycerol and three fatty acids. Triglycerides are the main constituents of body fat in humans and other animals, as well as vegetable fat. They are also present in the blood to enable the bidirectional transference of adipose fat and blood glucose from the liver, and are a major component of human skin oils. (Wikipedia) De novo biosynthesis of triglycerides is also known as the phosphatidic acid pathway, and it is mainly associated with the liver and adipose tissue. All membrane-localized enzymes are coloured dark green in the image. First, dihydroxyacetone phosphate (or glycerone phosphate) from glycolysis is used by the cytosolic enzyme glycerol-3-phosphate dehydrogenase [NAD(+)] to synthesize sn-glycerol 3-phosphate. Second, the mitochondrial outer membrane enzyme glycerol-3-phosphate acyltransferase esterifies an acyl-group to the sn-1 position of sn-glycerol 3-phosphate to form 1-acyl-sn-glycerol 3-phosphate (lysophosphatidic acid or LPA). The next three steps are localized to the endoplasmic reticulum membrane. The enzyme 1-acyl-sn-glycerol-3-phosphate acyltransferase converts LPA into phosphatidic acid (1,2-diacyl-sn-glycerol 3-phosphate) by esterifying an acyl-group to the sn-2 position of the glycerol backbone. Next, magnesium-dependent phosphatidate phosphatase catalyzes the conversion of phosphatidic acid into diacylglycerol. Last, the enzyme diacylglycerol O-acyltransferase synthesizes triacylglycerol from diacylglycerol and a fatty acyl-CoA.

Proteins:
Glycerol-3-phosphate dehydrogenase [NAD(+)], cytoplasmic (Gpd1, Q5I0F4)

Metabolites:
Arachidonyl-CoA; Coenzyme A; DG(16:1(9Z)/24:1(15Z)/0:0); Dihydroxyacetone phosphate; Glycerol 3-phosphate; Hydrogen Ion; LysoPA(16:1(9Z)/0:0); NAD; NADH; Nervonoyl-CoA; PA(16:1(9Z)/24:1(15Z)); Palmitoleyl-CoA; Phosphate; TG(16:1(9Z)/24:1(15Z)/20:4(5Z,8Z,11Z,14Z)); Water

Reactions among these elements:
1. Dihydroxyacetone phosphate + NADH => Glycerol 3-phosphate + NAD; catalysed by Glycerol-3-phosphate dehydrogenase [NAD(+)], cytoplasmic
2. Palmitoleyl-CoA + Glycerol 3-phosphate => Coenzyme A + LysoPA(16:1(9Z)/0:0); catalysed by Glycerol-3-phosphate acyltransferase (Gpat2), glycerol-3-phosphate acyltransferase
3. LysoPA(16:1(9Z)/0:0) + Nervonoyl-CoA => Coenzyme A + PA(16:1(9Z)/24:1(15Z)); catalysed by 1-Acyl-sn-glycerol-3-phosphate acyltransferase
4. PA(16:1(9Z)/24:1(15Z)) + Water => DG(16:1(9Z)/24:1(15Z)/0:0) + Phosphate; catalysed by Phosphatidate phosphatase
5. DG(16:1(9Z)/24:1(15Z)/0:0) + Arachidonyl-CoA => TG(16:1(9Z)/24:1(15Z)/20:4(5Z,8Z,11Z,14Z)) + Coenzyme A; catalysed by Diacylglycerol O-acyltransferase

References:
PMID 15057822, PMID 22673903